Cardiolipin Biosynthesis CL(12:0/i-14:0/i-19:0/25:0) (SMP0268230)

Organism: Mus musculus
Category: Metabolite Pathway / Metabolic

Summary
Cardiolipin (CL) is an important component of the inner mitochondrial membrane where it constitutes about 20% of the total lipid composition. It is essential for the optimal function of numerous enzymes that are involved in mitochondrial energy metabolism (Wikipedia). Cardiolipin biosynthesis occurs mainly in the mitochondria, but there also exists an alternative synthesis route for CDP-diacylglycerol that takes place in the endoplasmic reticulum. This second route may supplement this pathway. All membrane-localized enzymes are coloured dark green in the image. First, dihydroxyacetone phosphate (or glycerone phosphate) from glycolysis is used by the cytosolic enzyme glycerol-3-phosphate dehydrogenase [NAD(+)] to synthesize sn-glycerol 3-phosphate. Second, the mitochondrial outer membrane enzyme glycerol-3-phosphate acyltransferase esterifies an acyl-group to the sn-1 position of sn-glycerol 3-phosphate to form 1-acyl-sn-glycerol 3-phosphate (lysophosphatidic acid or LPA). Third, the enzyme 1-acyl-sn-glycerol-3-phosphate acyltransferase converts LPA into phosphatidic acid (PA or 1,2-diacyl-sn-glycerol 3-phosphate) by esterifying an acyl-group to the sn-2 position of the glycerol backbone. PA is then transferred to the inner mitochondrial membrane to continue cardiolipin synthesis. Fourth, magnesium-dependent phosphatidate cytidylyltransferase catalyzes the conversion of PA into CDP-diacylglycerol. Fifth, CDP-diacylglycerol--glycerol-3-phosphate 3-phosphatidyltransferase synthesizes phosphatidylglycerophosphate (PGP). Sixth, phosphatidylglycerophosphatase and protein-tyrosine phosphatase dephosphorylates PGP to form phosphatidylglycerol (PG). Last, cardiolipin synthase catalyzes the synthesis of cardiolipin by transferring a phosphatidyl group from a second CDP-diacylglycerol to PG. It requires a divalent metal cation cofactor.

References
PMID 3027100, PMID 3755721, PMID 3015943, PMID 1721057, PMID 16682971, PMID 16141072